lane122s000603_bin.1.o (franciscozorrilla/soil_auxo): Glycine and Serine Metabolism
Organism: an organism or community that the file does not name
6 reactions and 3 genes.
The model file names no subsystems; reactions are grouped by the subsystem or pathway that their identifiers have in BiGG, VMH, KEGG or MetaCyc, so a group may be only a fragment of its pathway.

1. 4-hydroxy-L-threonine aldolase (4HTHRA)
   4-Hydroxy-L-threonine <-> Glycolaldehyde + Glycine  (cytosol)

2. Glycine hydroxymethyltransferase, reversible (GHMT2r), EC 2.1.2.1
   L-Serine + 5,6,7,8-Tetrahydrofolate <-> Glycine + H2O + 5,10-Methylenetetrahydrofolate  (cytosol)

3. D-serine dehydrogenase (DSERDHr)
   NADP+ + D-Serine <-> 2-Aminomalonate semialdehyde + H+ + NADPH  (cytosol)
   Genes: k141_307496_flag_1_multi_2_9834_len_11330_10

4. L-serine dehydrogenase (LSERDHr), EC 1.1.1.276
   NADP+ + L-Serine <-> 2-Aminomalonate semialdehyde + H+ + NADPH  (cytosol)
   Genes: k141_307496_flag_1_multi_2_9834_len_11330_10 or k141_83262_flag_1_multi_4_0000_len_5600_6

5. Glycerate kinase (GLYCK2), EC 2.7.1.165, 2.7.1.31
   ATP + (R)-Glycerate -> D-Glycerate 2-phosphate + ADP + H+  (cytosol)
   Genes: k141_307496_flag_1_multi_2_9834_len_11330_5

6. Sarcosine oxidase (SARCOX), EC 1.5.3.1
   H2O + O2 + Sarcosine -> Formaldehyde + Glycine + Hydrogen peroxide  (cytosol)

Genes: k141_307496_flag_1_multi_2_9834_len_11330_10, k141_307496_flag_1_multi_2_9834_len_11330_5, k141_83262_flag_1_multi_4_0000_len_5600_6